One subsystem of ecMouseGEM (ecModels, model), a genome-scale metabolic model of an organism that the file does not name: 832 reactions and 91 genes (part 2 of 4).

- 2.0276e-07 prot_P13745 + pmet_MA-R07089 → S-(2,2-dichloro-1-hydroxy)ethyl glutathione in the cytosol. (No1), encoded by Gsta1.
- 2.0276e-07 prot_P10648 + pmet_MA-R07089 → S-(2,2-dichloro-1-hydroxy)ethyl glutathione in the cytosol. (No2), encoded by Gsta2.
- 2.0276e-07 prot_Q9DCM2 + pmet_MA-R07089 → S-(2,2-dichloro-1-hydroxy)ethyl glutathione in the cytosol. (No3), encoded by Gstk1.
- 2.0276e-07 prot_P15626 + pmet_MA-R07089 → S-(2,2-dichloro-1-hydroxy)ethyl glutathione in the cytosol. (No4), encoded by Gstm2.
- 2.0276e-07 prot_Q8R5I6 + pmet_MA-R07089 → S-(2,2-dichloro-1-hydroxy)ethyl glutathione in the cytosol. (No5), encoded by Gstm4.
- 2.0276e-07 prot_O35660 + pmet_MA-R07089 → S-(2,2-dichloro-1-hydroxy)ethyl glutathione in the cytosol. (No6), encoded by Gstm5.
- 2.0276e-07 prot_O09131 + pmet_MA-R07089 → S-(2,2-dichloro-1-hydroxy)ethyl glutathione in the cytosol. (No7), encoded by Gstm7.
- 2.0276e-07 prot_Q8K2Q2 + pmet_MA-R07089 → S-(2,2-dichloro-1-hydroxy)ethyl glutathione in the cytosol. (No8), encoded by Gsto1.
- 2.0276e-07 prot_P19157 + pmet_MA-R07089 → S-(2,2-dichloro-1-hydroxy)ethyl glutathione in the cytosol. (No9), encoded by Gsto2.
- 2.0276e-07 prot_P46425 + pmet_MA-R07089 → S-(2,2-dichloro-1-hydroxy)ethyl glutathione in the cytosol. (No10), encoded by Gstp1.
- 2.0276e-07 prot_Q61133 + pmet_MA-R07089 → S-(2,2-dichloro-1-hydroxy)ethyl glutathione in the cytosol. (No11), encoded by Gstp2.
- 2.0276e-07 prot_Q91VS7 + pmet_MA-R07089 → S-(2,2-dichloro-1-hydroxy)ethyl glutathione in the cytosol. (No12), encoded by Gstt2.
- 2.0276e-07 prot_A2RST1 + pmet_MA-R07089 → S-(2,2-dichloro-1-hydroxy)ethyl glutathione in the cytosol. (No13), encoded by Mgst1.
- 6.8033e-07 prot_Q9CPU4 + pmet_MA-R07089 → S-(2,2-dichloro-1-hydroxy)ethyl glutathione in the cytosol. (No14), encoded by Mgst2.
- 1,1-dichloroethylene epoxide + GSH → pmet_MA-R07092 in the cytosol. (arm), encoded by Gsta1 or Gsta2 or Gstk1 or Gstm2 or Gstm4 or Gstm5 or Gstm7 or Gsto1 or Gsto2 or Gstp1 or Gstp2 or Gstt2 or Mgst1 or Mgst2 or Mgst3.
- 2.0276e-07 prot_P13745 + pmet_MA-R07092 → 2-(S-glutathionyl)acetyl chloride + hydrochloride in the cytosol. (No1), encoded by Gsta1.
- 2-(S-glutathionyl)acetyl chloride + H2O → 2-S-glutathionyl acetate + chloride + H+ in the cytosol. MA-R07094, no gene assigned.
- chloride + H+ + H2O2 → pmet_MA-R06535_REV in the cytosol. (reversible) (arm), encoded by Epx or Lpo or Prdx6 or Pxdn.
- 2.0425e-05 prot_P49290 + pmet_MA-R06535_REV → H2O + hypochlorite in the cytosol. (reversible) (No1), encoded by Epx.
- H2O + hypochlorite → pmet_MA-R06535 in the cytosol. (arm), encoded by Epx or Lpo or Prdx6 or Pxdn.
- 2.0425e-05 prot_P49290 + pmet_MA-R06535 → chloride + H+ + H2O2 in the cytosol. (No1), encoded by Epx.
- 0.0011111 prot_P99029 + pmet_MA-R06535 → chloride + H+ + H2O2 in the cytosol. (No2), encoded by Prdx6.
- 2.0425e-05 prot_Q3UQ28 + pmet_MA-R06535 → chloride + H+ + H2O2 in the cytosol. (No3), encoded by Pxdn.
- H+ + hypochlorite + nitrite → pmet_MA-R06536 in the cytosol. (arm), encoded by Epx or Lpo or Prdx6 or Pxdn.
- 2.0425e-05 prot_P49290 + pmet_MA-R06536 → H2O + nitryl-chloride in the cytosol. (No1), encoded by Epx.
- H2O + nitryl-chloride → pmet_MA-R06536_REV in the cytosol. (reversible) (arm), encoded by Epx or Lpo or Prdx6 or Pxdn.
- 2.0425e-05 prot_P49290 + pmet_MA-R06536_REV → H+ + hypochlorite + nitrite in the cytosol. (reversible) (No1), encoded by Epx.
- 0.0011111 prot_P99029 + pmet_MA-R06536_REV → H+ + hypochlorite + nitrite in the cytosol. (reversible) (No2), encoded by Prdx6.
- 2.0425e-05 prot_Q3UQ28 + pmet_MA-R06536_REV → H+ + hypochlorite + nitrite in the cytosol. (reversible) (No3), encoded by Pxdn.
- 0.0011111 prot_P99029 + pmet_MA-R06536 → H2O + nitryl-chloride in the cytosol. (No2), encoded by Prdx6.
- 2.0425e-05 prot_Q3UQ28 + pmet_MA-R06536 → H2O + nitryl-chloride in the cytosol. (No3), encoded by Pxdn.
- 0.0027778 prot_P99029 + pmet_MA-R06535_REV → H2O + hypochlorite in the cytosol. (reversible) (No2), encoded by Prdx6.
- 2.0425e-05 prot_Q3UQ28 + pmet_MA-R06535_REV → H2O + hypochlorite in the cytosol. (reversible) (No3), encoded by Pxdn.
- 2-(S-glutathionyl)acetyl chloride + GSH → pmet_MA-R07093 in the cytosol. (arm), encoded by Gsta1 or Gsta2 or Gstk1 or Gstm2 or Gstm4 or Gstm5 or Gstm7 or Gsto1 or Gsto2 or Gstp1 or Gstp2 or Gstt2 or Mgst1 or Mgst2 or Mgst3.
- 2.0276e-07 prot_P13745 + pmet_MA-R07093 → 2-(S-glutathionyl)acetyl glutathione + hydrochloride in the cytosol. (No1), encoded by Gsta1.
- 2-(S-glutathionyl)acetyl glutathione + H2O → 2-S-glutathionyl acetate + GSH in the cytosol. MA-R07095, no gene assigned.
- chloroacetyl chloride + GSH → pmet_MA-R07097 in the cytosol. (arm), encoded by Gsta1 or Gsta2 or Gstk1 or Gstm2 or Gstm4 or Gstm5 or Gstm7 or Gsto1 or Gsto2 or Gstp1 or Gstp2 or Gstt2 or Mgst1 or Mgst2 or Mgst3.
- 2.0276e-07 prot_P13745 + pmet_MA-R07097 → hydrochloride + S-(2-chloroacetyl)glutathione in the cytosol. (No1), encoded by Gsta1.
- 2.0276e-07 prot_P10648 + pmet_MA-R07097 → hydrochloride + S-(2-chloroacetyl)glutathione in the cytosol. (No2), encoded by Gsta2.
- 2.0276e-07 prot_Q9DCM2 + pmet_MA-R07097 → hydrochloride + S-(2-chloroacetyl)glutathione in the cytosol. (No3), encoded by Gstk1.
- 2.0276e-07 prot_P15626 + pmet_MA-R07097 → hydrochloride + S-(2-chloroacetyl)glutathione in the cytosol. (No4), encoded by Gstm2.
- 2.0276e-07 prot_Q8R5I6 + pmet_MA-R07097 → hydrochloride + S-(2-chloroacetyl)glutathione in the cytosol. (No5), encoded by Gstm4.
- 2.0276e-07 prot_O35660 + pmet_MA-R07097 → hydrochloride + S-(2-chloroacetyl)glutathione in the cytosol. (No6), encoded by Gstm5.
- 2.0276e-07 prot_O09131 + pmet_MA-R07097 → hydrochloride + S-(2-chloroacetyl)glutathione in the cytosol. (No7), encoded by Gstm7.
- 2.0276e-07 prot_Q8K2Q2 + pmet_MA-R07097 → hydrochloride + S-(2-chloroacetyl)glutathione in the cytosol. (No8), encoded by Gsto1.
- 2.0276e-07 prot_P19157 + pmet_MA-R07097 → hydrochloride + S-(2-chloroacetyl)glutathione in the cytosol. (No9), encoded by Gsto2.
- 2.0276e-07 prot_P46425 + pmet_MA-R07097 → hydrochloride + S-(2-chloroacetyl)glutathione in the cytosol. (No10), encoded by Gstp1.
- 2.0276e-07 prot_Q61133 + pmet_MA-R07097 → hydrochloride + S-(2-chloroacetyl)glutathione in the cytosol. (No11), encoded by Gstp2.
- 2.0276e-07 prot_Q91VS7 + pmet_MA-R07097 → hydrochloride + S-(2-chloroacetyl)glutathione in the cytosol. (No12), encoded by Gstt2.
- 2.0276e-07 prot_A2RST1 + pmet_MA-R07097 → hydrochloride + S-(2-chloroacetyl)glutathione in the cytosol. (No13), encoded by Mgst1.
- 6.8033e-07 prot_Q9CPU4 + pmet_MA-R07097 → hydrochloride + S-(2-chloroacetyl)glutathione in the cytosol. (No14), encoded by Mgst2.
- 2-bromoacetaldehyde + GSH → pmet_MA-R07100 in the cytosol. (arm), encoded by Gsta1 or Gsta2 or Gstk1 or Gstm2 or Gstm4 or Gstm5 or Gstm7 or Gsto1 or Gsto2 or Gstp1 or Gstp2 or Gstt2 or Mgst1 or Mgst2 or Mgst3.
- 2.0276e-07 prot_P13745 + pmet_MA-R07100 → 2 H+ + hydrobromic acid + S-(formylmethyl)glutathione in the cytosol. (No1), encoded by Gsta1.
- 3 H+ + S-(formylmethyl)glutathione → S-(2-hydroxyethyl)glutathione in the cytosol. MA-R07106, no gene assigned.
- 2.0276e-07 prot_P10648 + pmet_MA-R07100 → 2 H+ + hydrobromic acid + S-(formylmethyl)glutathione in the cytosol. (No2), encoded by Gsta2.
- 2.0276e-07 prot_Q9DCM2 + pmet_MA-R07100 → 2 H+ + hydrobromic acid + S-(formylmethyl)glutathione in the cytosol. (No3), encoded by Gstk1.
- 2.0276e-07 prot_P15626 + pmet_MA-R07100 → 2 H+ + hydrobromic acid + S-(formylmethyl)glutathione in the cytosol. (No4), encoded by Gstm2.
- 2.0276e-07 prot_Q8R5I6 + pmet_MA-R07100 → 2 H+ + hydrobromic acid + S-(formylmethyl)glutathione in the cytosol. (No5), encoded by Gstm4.
- 2.0276e-07 prot_O35660 + pmet_MA-R07100 → 2 H+ + hydrobromic acid + S-(formylmethyl)glutathione in the cytosol. (No6), encoded by Gstm5.
- 2.0276e-07 prot_O09131 + pmet_MA-R07100 → 2 H+ + hydrobromic acid + S-(formylmethyl)glutathione in the cytosol. (No7), encoded by Gstm7.
- 2.0276e-07 prot_Q8K2Q2 + pmet_MA-R07100 → 2 H+ + hydrobromic acid + S-(formylmethyl)glutathione in the cytosol. (No8), encoded by Gsto1.
- 2.0276e-07 prot_P19157 + pmet_MA-R07100 → 2 H+ + hydrobromic acid + S-(formylmethyl)glutathione in the cytosol. (No9), encoded by Gsto2.
- 2.0276e-07 prot_P46425 + pmet_MA-R07100 → 2 H+ + hydrobromic acid + S-(formylmethyl)glutathione in the cytosol. (No10), encoded by Gstp1.
- 2.0276e-07 prot_Q61133 + pmet_MA-R07100 → 2 H+ + hydrobromic acid + S-(formylmethyl)glutathione in the cytosol. (No11), encoded by Gstp2.
- 2.0276e-07 prot_Q91VS7 + pmet_MA-R07100 → 2 H+ + hydrobromic acid + S-(formylmethyl)glutathione in the cytosol. (No12), encoded by Gstt2.
- 2.0276e-07 prot_A2RST1 + pmet_MA-R07100 → 2 H+ + hydrobromic acid + S-(formylmethyl)glutathione in the cytosol. (No13), encoded by Mgst1.
- 6.8033e-07 prot_Q9CPU4 + pmet_MA-R07100 → 2 H+ + hydrobromic acid + S-(formylmethyl)glutathione in the cytosol. (No14), encoded by Mgst2.
- 1,2-dibromoethane + GSH → pmet_MA-R07103 in the cytosol. (arm), encoded by Gsta1 or Gsta2 or Gstk1 or Gstm2 or Gstm4 or Gstm5 or Gstm7 or Gsto1 or Gsto2 or Gstp1 or Gstp2 or Gstt2 or Mgst1 or Mgst2 or Mgst3.
- 2.0276e-07 prot_P13745 + pmet_MA-R07103 → glutathione episulfonium ion + 2 H+ + 2 hydrobromic acid in the cytosol. (No1), encoded by Gsta1.
- glutathione episulfonium ion + H2O → S-(2-hydroxyethyl)glutathione in the cytosol. MA-R07104, no gene assigned.
- 2.0276e-07 prot_P10648 + pmet_MA-R07103 → glutathione episulfonium ion + 2 H+ + 2 hydrobromic acid in the cytosol. (No2), encoded by Gsta2.
- 2.0276e-07 prot_Q9DCM2 + pmet_MA-R07103 → glutathione episulfonium ion + 2 H+ + 2 hydrobromic acid in the cytosol. (No3), encoded by Gstk1.
- 2.0276e-07 prot_P15626 + pmet_MA-R07103 → glutathione episulfonium ion + 2 H+ + 2 hydrobromic acid in the cytosol. (No4), encoded by Gstm2.
- 2.0276e-07 prot_Q8R5I6 + pmet_MA-R07103 → glutathione episulfonium ion + 2 H+ + 2 hydrobromic acid in the cytosol. (No5), encoded by Gstm4.
- 2.0276e-07 prot_O35660 + pmet_MA-R07103 → glutathione episulfonium ion + 2 H+ + 2 hydrobromic acid in the cytosol. (No6), encoded by Gstm5.
- 2.0276e-07 prot_O09131 + pmet_MA-R07103 → glutathione episulfonium ion + 2 H+ + 2 hydrobromic acid in the cytosol. (No7), encoded by Gstm7.
- 2.0276e-07 prot_Q8K2Q2 + pmet_MA-R07103 → glutathione episulfonium ion + 2 H+ + 2 hydrobromic acid in the cytosol. (No8), encoded by Gsto1.
- 2.0276e-07 prot_P19157 + pmet_MA-R07103 → glutathione episulfonium ion + 2 H+ + 2 hydrobromic acid in the cytosol. (No9), encoded by Gsto2.
- 2.0276e-07 prot_P46425 + pmet_MA-R07103 → glutathione episulfonium ion + 2 H+ + 2 hydrobromic acid in the cytosol. (No10), encoded by Gstp1.
- 2.0276e-07 prot_Q61133 + pmet_MA-R07103 → glutathione episulfonium ion + 2 H+ + 2 hydrobromic acid in the cytosol. (No11), encoded by Gstp2.
- 2.0276e-07 prot_Q91VS7 + pmet_MA-R07103 → glutathione episulfonium ion + 2 H+ + 2 hydrobromic acid in the cytosol. (No12), encoded by Gstt2.
- 2.0276e-07 prot_A2RST1 + pmet_MA-R07103 → glutathione episulfonium ion + 2 H+ + 2 hydrobromic acid in the cytosol. (No13), encoded by Mgst1.
- 6.8033e-07 prot_Q9CPU4 + pmet_MA-R07103 → glutathione episulfonium ion + 2 H+ + 2 hydrobromic acid in the cytosol. (No14), encoded by Mgst2.
- 2.0276e-07 prot_P10648 + pmet_MA-R07093 → 2-(S-glutathionyl)acetyl glutathione + hydrochloride in the cytosol. (No2), encoded by Gsta2.
- 2.0276e-07 prot_Q9DCM2 + pmet_MA-R07093 → 2-(S-glutathionyl)acetyl glutathione + hydrochloride in the cytosol. (No3), encoded by Gstk1.
- 2.0276e-07 prot_P15626 + pmet_MA-R07093 → 2-(S-glutathionyl)acetyl glutathione + hydrochloride in the cytosol. (No4), encoded by Gstm2.
- 2.0276e-07 prot_Q8R5I6 + pmet_MA-R07093 → 2-(S-glutathionyl)acetyl glutathione + hydrochloride in the cytosol. (No5), encoded by Gstm4.
- 2.0276e-07 prot_O35660 + pmet_MA-R07093 → 2-(S-glutathionyl)acetyl glutathione + hydrochloride in the cytosol. (No6), encoded by Gstm5.
- 2.0276e-07 prot_O09131 + pmet_MA-R07093 → 2-(S-glutathionyl)acetyl glutathione + hydrochloride in the cytosol. (No7), encoded by Gstm7.
- 2.0276e-07 prot_Q8K2Q2 + pmet_MA-R07093 → 2-(S-glutathionyl)acetyl glutathione + hydrochloride in the cytosol. (No8), encoded by Gsto1.
- 2.0276e-07 prot_P19157 + pmet_MA-R07093 → 2-(S-glutathionyl)acetyl glutathione + hydrochloride in the cytosol. (No9), encoded by Gsto2.
- 2.0276e-07 prot_P46425 + pmet_MA-R07093 → 2-(S-glutathionyl)acetyl glutathione + hydrochloride in the cytosol. (No10), encoded by Gstp1.
- 2.0276e-07 prot_Q61133 + pmet_MA-R07093 → 2-(S-glutathionyl)acetyl glutathione + hydrochloride in the cytosol. (No11), encoded by Gstp2.
- 2.0276e-07 prot_Q91VS7 + pmet_MA-R07093 → 2-(S-glutathionyl)acetyl glutathione + hydrochloride in the cytosol. (No12), encoded by Gstt2.
- 2.0276e-07 prot_A2RST1 + pmet_MA-R07093 → 2-(S-glutathionyl)acetyl glutathione + hydrochloride in the cytosol. (No13), encoded by Mgst1.
- 6.8033e-07 prot_Q9CPU4 + pmet_MA-R07093 → 2-(S-glutathionyl)acetyl glutathione + hydrochloride in the cytosol. (No14), encoded by Mgst2.
- 2.0276e-07 prot_P10648 + pmet_MA-R07092 → 2-(S-glutathionyl)acetyl chloride + hydrochloride in the cytosol. (No2), encoded by Gsta2.
- 2.0276e-07 prot_Q9DCM2 + pmet_MA-R07092 → 2-(S-glutathionyl)acetyl chloride + hydrochloride in the cytosol. (No3), encoded by Gstk1.
- 2.0276e-07 prot_P15626 + pmet_MA-R07092 → 2-(S-glutathionyl)acetyl chloride + hydrochloride in the cytosol. (No4), encoded by Gstm2.
- 2.0276e-07 prot_Q8R5I6 + pmet_MA-R07092 → 2-(S-glutathionyl)acetyl chloride + hydrochloride in the cytosol. (No5), encoded by Gstm4.
- 2.0276e-07 prot_O35660 + pmet_MA-R07092 → 2-(S-glutathionyl)acetyl chloride + hydrochloride in the cytosol. (No6), encoded by Gstm5.
- 2.0276e-07 prot_O09131 + pmet_MA-R07092 → 2-(S-glutathionyl)acetyl chloride + hydrochloride in the cytosol. (No7), encoded by Gstm7.
- 2.0276e-07 prot_Q8K2Q2 + pmet_MA-R07092 → 2-(S-glutathionyl)acetyl chloride + hydrochloride in the cytosol. (No8), encoded by Gsto1.
- 2.0276e-07 prot_P19157 + pmet_MA-R07092 → 2-(S-glutathionyl)acetyl chloride + hydrochloride in the cytosol. (No9), encoded by Gsto2.
- 2.0276e-07 prot_P46425 + pmet_MA-R07092 → 2-(S-glutathionyl)acetyl chloride + hydrochloride in the cytosol. (No10), encoded by Gstp1.
- 2.0276e-07 prot_Q61133 + pmet_MA-R07092 → 2-(S-glutathionyl)acetyl chloride + hydrochloride in the cytosol. (No11), encoded by Gstp2.
- 2.0276e-07 prot_Q91VS7 + pmet_MA-R07092 → 2-(S-glutathionyl)acetyl chloride + hydrochloride in the cytosol. (No12), encoded by Gstt2.
- 2.0276e-07 prot_A2RST1 + pmet_MA-R07092 → 2-(S-glutathionyl)acetyl chloride + hydrochloride in the cytosol. (No13), encoded by Mgst1.
- 6.8033e-07 prot_Q9CPU4 + pmet_MA-R07092 → 2-(S-glutathionyl)acetyl chloride + hydrochloride in the cytosol. (No14), encoded by Mgst2.
- 1.2151e-07 prot_P10648 + pmet_MA-R06995 → benzo[a]pyrene-4,5-oxide + GSH + H+ in the cytosol. (No2), encoded by Gsta2.
- 1.2151e-07 prot_Q9DCM2 + pmet_MA-R06995 → benzo[a]pyrene-4,5-oxide + GSH + H+ in the cytosol. (No3), encoded by Gstk1.
- 1.2151e-07 prot_P15626 + pmet_MA-R06995 → benzo[a]pyrene-4,5-oxide + GSH + H+ in the cytosol. (No4), encoded by Gstm2.
- 1.2151e-07 prot_Q8R5I6 + pmet_MA-R06995 → benzo[a]pyrene-4,5-oxide + GSH + H+ in the cytosol. (No5), encoded by Gstm4.
- 1.2151e-07 prot_O35660 + pmet_MA-R06995 → benzo[a]pyrene-4,5-oxide + GSH + H+ in the cytosol. (No6), encoded by Gstm5.
- 1.2151e-07 prot_O09131 + pmet_MA-R06995 → benzo[a]pyrene-4,5-oxide + GSH + H+ in the cytosol. (No7), encoded by Gstm7.
- 1.2151e-07 prot_Q8K2Q2 + pmet_MA-R06995 → benzo[a]pyrene-4,5-oxide + GSH + H+ in the cytosol. (No8), encoded by Gsto1.
- 1.2151e-07 prot_P19157 + pmet_MA-R06995 → benzo[a]pyrene-4,5-oxide + GSH + H+ in the cytosol. (No9), encoded by Gsto2.
- 1.2151e-07 prot_P46425 + pmet_MA-R06995 → benzo[a]pyrene-4,5-oxide + GSH + H+ in the cytosol. (No10), encoded by Gstp1.
- 1.2151e-07 prot_Q61133 + pmet_MA-R06995 → benzo[a]pyrene-4,5-oxide + GSH + H+ in the cytosol. (No11), encoded by Gstp2.
- 1.2151e-07 prot_Q91VS7 + pmet_MA-R06995 → benzo[a]pyrene-4,5-oxide + GSH + H+ in the cytosol. (No12), encoded by Gstt2.
- 1.2151e-07 prot_A2RST1 + pmet_MA-R06995 → benzo[a]pyrene-4,5-oxide + GSH + H+ in the cytosol. (No13), encoded by Mgst1.
- 0.0011111 prot_Q9CPU4 + pmet_MA-R06995 → benzo[a]pyrene-4,5-oxide + GSH + H+ in the cytosol. (No14), encoded by Mgst2.
- 2.0276e-07 prot_P10648 + pmet_MA-R06995_REV → 4,5-dihydro-4-hydroxy-5-S-glutathionyl-benzo[a]pyrene in the cytosol. (reversible) (No2), encoded by Gsta2.
- 2.0276e-07 prot_Q9DCM2 + pmet_MA-R06995_REV → 4,5-dihydro-4-hydroxy-5-S-glutathionyl-benzo[a]pyrene in the cytosol. (reversible) (No3), encoded by Gstk1.
- 2.0276e-07 prot_P15626 + pmet_MA-R06995_REV → 4,5-dihydro-4-hydroxy-5-S-glutathionyl-benzo[a]pyrene in the cytosol. (reversible) (No4), encoded by Gstm2.
- 2.0276e-07 prot_Q8R5I6 + pmet_MA-R06995_REV → 4,5-dihydro-4-hydroxy-5-S-glutathionyl-benzo[a]pyrene in the cytosol. (reversible) (No5), encoded by Gstm4.
- 2.0276e-07 prot_O35660 + pmet_MA-R06995_REV → 4,5-dihydro-4-hydroxy-5-S-glutathionyl-benzo[a]pyrene in the cytosol. (reversible) (No6), encoded by Gstm5.
- 2.0276e-07 prot_O09131 + pmet_MA-R06995_REV → 4,5-dihydro-4-hydroxy-5-S-glutathionyl-benzo[a]pyrene in the cytosol. (reversible) (No7), encoded by Gstm7.
- 2.0276e-07 prot_Q8K2Q2 + pmet_MA-R06995_REV → 4,5-dihydro-4-hydroxy-5-S-glutathionyl-benzo[a]pyrene in the cytosol. (reversible) (No8), encoded by Gsto1.
- 2.0276e-07 prot_P19157 + pmet_MA-R06995_REV → 4,5-dihydro-4-hydroxy-5-S-glutathionyl-benzo[a]pyrene in the cytosol. (reversible) (No9), encoded by Gsto2.
- 2.0276e-07 prot_P46425 + pmet_MA-R06995_REV → 4,5-dihydro-4-hydroxy-5-S-glutathionyl-benzo[a]pyrene in the cytosol. (reversible) (No10), encoded by Gstp1.
- 2.0276e-07 prot_Q61133 + pmet_MA-R06995_REV → 4,5-dihydro-4-hydroxy-5-S-glutathionyl-benzo[a]pyrene in the cytosol. (reversible) (No11), encoded by Gstp2.
- 2.0276e-07 prot_Q91VS7 + pmet_MA-R06995_REV → 4,5-dihydro-4-hydroxy-5-S-glutathionyl-benzo[a]pyrene in the cytosol. (reversible) (No12), encoded by Gstt2.
- 2.0276e-07 prot_A2RST1 + pmet_MA-R06995_REV → 4,5-dihydro-4-hydroxy-5-S-glutathionyl-benzo[a]pyrene in the cytosol. (reversible) (No13), encoded by Mgst1.
- 6.8033e-07 prot_Q9CPU4 + pmet_MA-R06995_REV → 4,5-dihydro-4-hydroxy-5-S-glutathionyl-benzo[a]pyrene in the cytosol. (reversible) (No14), encoded by Mgst2.
- 0.00010808 prot_Q64429 + pmet_MA-R06994 → benzo[a]pyrene-4,5-oxide + H2O + NADP+ in the cytosol. (No2), encoded by Cyp1b1.
- 0.00010808 prot_Q64458 + pmet_MA-R06994 → benzo[a]pyrene-4,5-oxide + H2O + NADP+ in the cytosol. (No3), encoded by Cyp2c29.
- 0.00010808 prot_P56655 + pmet_MA-R06994 → benzo[a]pyrene-4,5-oxide + H2O + NADP+ in the cytosol. (No4), encoded by Cyp2c38.
- 0.00010808 prot_P56656 + pmet_MA-R06994 → benzo[a]pyrene-4,5-oxide + H2O + NADP+ in the cytosol. (No5), encoded by Cyp2c39.
- 0.00010808 prot_Q9D816 + pmet_MA-R06994 → benzo[a]pyrene-4,5-oxide + H2O + NADP+ in the cytosol. (No6), encoded by Cyp2c55.
- 0.00010808 prot_Q64464 + pmet_MA-R06994 → benzo[a]pyrene-4,5-oxide + H2O + NADP+ in the cytosol. (No7), no gene assigned.
- 0.00010808 prot_O09158 + pmet_MA-R06994 → benzo[a]pyrene-4,5-oxide + H2O + NADP+ in the cytosol. (No8), encoded by Cyp3a13.
- H+ + NADPH + naphthalene + O2 → pmet_MA-R07001 in the cytosol. (arm), encoded by Cyp1a1 or Cyp1b1 or Cyp2c29 or Cyp2c38 or Cyp2c39 or Cyp2c55 or Cyp2c65 or Cyp2c66 or Cyp3a13 or Cyp3a25 or Cyp3a57 or Cyp3a59.
- 0.00010808 prot_P00184 + pmet_MA-R07001 → (1R,2S)-naphthalene 1,2-oxide + H2O + NADP+ in the cytosol. (No1), encoded by Cyp1a1.
- (1R,2S)-naphthalene 1,2-oxide → 1-naphthol in the cytosol. MA-R07008, no gene assigned.
- 1-naphthol + H+ + NADPH + O2 → 1,4-dihydroxynaphthalene + H2O + NADP+ in the cytosol. MA-R07009, no gene assigned.
- 1,4-dihydroxynaphthalene → 1,4-naphthoquinone + 2 H+ in the cytosol. MA-R07010, no gene assigned.
- (1R,2S)-naphthalene 1,2-oxide → 2-naphthol in the cytosol. MA-R07011, no gene assigned.
- 2-naphthol + H+ + NADPH + O2 → H2O + NADP+ + naphthalene-1,2-diol in the cytosol. MA-R07012, no gene assigned.
- naphthalene-1,2-diol → 1,2-naphthoquinone + 2 H+ in the cytosol. MA-R07006, no gene assigned.
- (1R,2S)-naphthalene 1,2-oxide + H2O + 5.2411e-06 prot_Q9D379 → 1,2-dihydronaphthalene-1,2-diol in the cytosol. (No1), encoded by Ephx1.
- 1,2-dihydronaphthalene-1,2-diol + H+ + NADPH + O2 → 1,2-dihydroxy-3,4-epoxy-1,2,3,4-tetrahydronaphthalene + H2O + NADP+ in the cytosol. MA-R07007, no gene assigned.
- 1,2-dihydronaphthalene-1,2-diol + NADP+ → pmet_MA-R07005 in the cytosol. (arm), encoded by Akr1c20 or Akr1c6 or Dhdh.
- 1.8519e-05 prot_P70694 + pmet_MA-R07005 → H+ + NADPH + naphthalene-1,2-diol in the cytosol. (No1), encoded by Akr1c6.
- 9.6451e-08 prot_Q9DBB8 + pmet_MA-R07005 → H+ + NADPH + naphthalene-1,2-diol in the cytosol. (No2), encoded by Dhdh.
- 0.00010808 prot_Q64429 + pmet_MA-R07001 → (1R,2S)-naphthalene 1,2-oxide + H2O + NADP+ in the cytosol. (No2), encoded by Cyp1b1.
- 0.00010808 prot_Q64458 + pmet_MA-R07001 → (1R,2S)-naphthalene 1,2-oxide + H2O + NADP+ in the cytosol. (No3), encoded by Cyp2c29.
- 0.00010808 prot_P56655 + pmet_MA-R07001 → (1R,2S)-naphthalene 1,2-oxide + H2O + NADP+ in the cytosol. (No4), encoded by Cyp2c38.
- 0.00010808 prot_P56656 + pmet_MA-R07001 → (1R,2S)-naphthalene 1,2-oxide + H2O + NADP+ in the cytosol. (No5), encoded by Cyp2c39.
- 0.00010808 prot_Q9D816 + pmet_MA-R07001 → (1R,2S)-naphthalene 1,2-oxide + H2O + NADP+ in the cytosol. (No6), encoded by Cyp2c55.
- 0.00010808 prot_Q64464 + pmet_MA-R07001 → (1R,2S)-naphthalene 1,2-oxide + H2O + NADP+ in the cytosol. (No7), no gene assigned.
- 0.00010808 prot_O09158 + pmet_MA-R07001 → (1R,2S)-naphthalene 1,2-oxide + H2O + NADP+ in the cytosol. (No8), encoded by Cyp3a13.
- H+ + NADPH + naphthalene + O2 → pmet_MA-R07002 in the cytosol. (arm), encoded by Cyp1a1 or Cyp1b1 or Cyp2c29 or Cyp2c38 or Cyp2c39 or Cyp2c55 or Cyp2c65 or Cyp2c66 or Cyp3a13 or Cyp3a25 or Cyp3a57 or Cyp3a59.
- 0.00010808 prot_P00184 + pmet_MA-R07002 → (1S,2R)-naphthalene 1,2-oxide + H2O + NADP+ in the cytosol. (No1), encoded by Cyp1a1.
- (1S,2R)-naphthalene 1,2-oxide → 1-naphthol in the cytosol. MA-R07015, no gene assigned.
- (1S,2R)-naphthalene 1,2-oxide → 2-naphthol in the cytosol. MA-R07016, no gene assigned.
- (1S,2R)-naphthalene 1,2-oxide + H2O + 5.2411e-06 prot_Q9D379 → 1,2-dihydronaphthalene-1,2-diol in the cytosol. (No1), encoded by Ephx1.
- 0.00010808 prot_Q64429 + pmet_MA-R07002 → (1S,2R)-naphthalene 1,2-oxide + H2O + NADP+ in the cytosol. (No2), encoded by Cyp1b1.
- 0.00010808 prot_Q64458 + pmet_MA-R07002 → (1S,2R)-naphthalene 1,2-oxide + H2O + NADP+ in the cytosol. (No3), encoded by Cyp2c29.
- 0.00010808 prot_P56655 + pmet_MA-R07002 → (1S,2R)-naphthalene 1,2-oxide + H2O + NADP+ in the cytosol. (No4), encoded by Cyp2c38.
- 0.00010808 prot_P56656 + pmet_MA-R07002 → (1S,2R)-naphthalene 1,2-oxide + H2O + NADP+ in the cytosol. (No5), encoded by Cyp2c39.
- 0.00010808 prot_Q9D816 + pmet_MA-R07002 → (1S,2R)-naphthalene 1,2-oxide + H2O + NADP+ in the cytosol. (No6), encoded by Cyp2c55.
- 0.00010808 prot_Q64464 + pmet_MA-R07002 → (1S,2R)-naphthalene 1,2-oxide + H2O + NADP+ in the cytosol. (No7), no gene assigned.
- 0.00010808 prot_O09158 + pmet_MA-R07002 → (1S,2R)-naphthalene 1,2-oxide + H2O + NADP+ in the cytosol. (No8), encoded by Cyp3a13.
- aflatoxin B1 + H+ + NADPH + O2 → pmet_MA-R07017 in the cytosol. (arm), encoded by Cyp1a1 or Cyp1b1 or Cyp2c29 or Cyp2c38 or Cyp2c39 or Cyp2c55 or Cyp2c65 or Cyp2c66 or Cyp3a13 or Cyp3a25 or Cyp3a57 or Cyp3a59.
- 0.00010808 prot_P00184 + pmet_MA-R07017 → aflatoxin Q1 + H2O + NADP+ in the cytosol. (No1), encoded by Cyp1a1.
- 0.00010808 prot_Q64429 + pmet_MA-R07017 → aflatoxin Q1 + H2O + NADP+ in the cytosol. (No2), encoded by Cyp1b1.
- 0.00010808 prot_Q64458 + pmet_MA-R07017 → aflatoxin Q1 + H2O + NADP+ in the cytosol. (No3), encoded by Cyp2c29.
- 0.00010808 prot_P56655 + pmet_MA-R07017 → aflatoxin Q1 + H2O + NADP+ in the cytosol. (No4), encoded by Cyp2c38.
- 0.00010808 prot_P56656 + pmet_MA-R07017 → aflatoxin Q1 + H2O + NADP+ in the cytosol. (No5), encoded by Cyp2c39.
- 0.00010808 prot_Q9D816 + pmet_MA-R07017 → aflatoxin Q1 + H2O + NADP+ in the cytosol. (No6), encoded by Cyp2c55.
- 0.00010808 prot_Q64464 + pmet_MA-R07017 → aflatoxin Q1 + H2O + NADP+ in the cytosol. (No7), no gene assigned.
- 0.00010808 prot_O09158 + pmet_MA-R07017 → aflatoxin Q1 + H2O + NADP+ in the cytosol. (No8), encoded by Cyp3a13.
- aflatoxin B1 + H+ + NADPH + O2 + 0.00010808 prot_P00186 → aflatoxin M1 + H2O + NADP+ in the cytosol. (No1), encoded by Cyp1a2.
- aflatoxin M1 + H+ + NADPH + O2 → pmet_MA-R07019 in the cytosol. (arm), encoded by Cyp1a1 or Cyp1b1 or Cyp2c29 or Cyp2c38 or Cyp2c39 or Cyp2c55 or Cyp2c65 or Cyp2c66 or Cyp3a13 or Cyp3a25 or Cyp3a57 or Cyp3a59.
- 0.00010808 prot_P00184 + pmet_MA-R07019 → aflatoxin M1-8,9-epoxide + H2O + NADP+ in the cytosol. (No1), encoded by Cyp1a1.
- aflatoxin M1-8,9-epoxide + H2O + NADP+ → pmet_MA-R07019_REV in the cytosol. (reversible) (arm), encoded by Cyp1a1 or Cyp1b1 or Cyp2c29 or Cyp2c38 or Cyp2c39 or Cyp2c55 or Cyp2c65 or Cyp2c66 or Cyp3a13 or Cyp3a25 or Cyp3a57 or Cyp3a59.
- 2.9551e-10 prot_P00184 + pmet_MA-R07019_REV → aflatoxin M1 + H+ + NADPH + O2 in the cytosol. (reversible) (No1), encoded by Cyp1a1.
- 2.9551e-10 prot_Q64429 + pmet_MA-R07019_REV → aflatoxin M1 + H+ + NADPH + O2 in the cytosol. (reversible) (No2), encoded by Cyp1b1.
- 2.1701e-06 prot_Q64458 + pmet_MA-R07019_REV → aflatoxin M1 + H+ + NADPH + O2 in the cytosol. (reversible) (No3), encoded by Cyp2c29.
- 2.1701e-06 prot_P56655 + pmet_MA-R07019_REV → aflatoxin M1 + H+ + NADPH + O2 in the cytosol. (reversible) (No4), encoded by Cyp2c38.
- 2.1701e-06 prot_P56656 + pmet_MA-R07019_REV → aflatoxin M1 + H+ + NADPH + O2 in the cytosol. (reversible) (No5), encoded by Cyp2c39.
- 2.1701e-06 prot_Q9D816 + pmet_MA-R07019_REV → aflatoxin M1 + H+ + NADPH + O2 in the cytosol. (reversible) (No6), encoded by Cyp2c55.
- 2.1701e-06 prot_Q64464 + pmet_MA-R07019_REV → aflatoxin M1 + H+ + NADPH + O2 in the cytosol. (reversible) (No7), no gene assigned.
- 2.1701e-06 prot_O09158 + pmet_MA-R07019_REV → aflatoxin M1 + H+ + NADPH + O2 in the cytosol. (reversible) (No8), encoded by Cyp3a13.
- 0.00010808 prot_Q64429 + pmet_MA-R07019 → aflatoxin M1-8,9-epoxide + H2O + NADP+ in the cytosol. (No2), encoded by Cyp1b1.
- 0.00010808 prot_Q64458 + pmet_MA-R07019 → aflatoxin M1-8,9-epoxide + H2O + NADP+ in the cytosol. (No3), encoded by Cyp2c29.
- 0.00010808 prot_P56655 + pmet_MA-R07019 → aflatoxin M1-8,9-epoxide + H2O + NADP+ in the cytosol. (No4), encoded by Cyp2c38.
- 0.00010808 prot_P56656 + pmet_MA-R07019 → aflatoxin M1-8,9-epoxide + H2O + NADP+ in the cytosol. (No5), encoded by Cyp2c39.
- 0.00010808 prot_Q9D816 + pmet_MA-R07019 → aflatoxin M1-8,9-epoxide + H2O + NADP+ in the cytosol. (No6), encoded by Cyp2c55.
- 0.00010808 prot_Q64464 + pmet_MA-R07019 → aflatoxin M1-8,9-epoxide + H2O + NADP+ in the cytosol. (No7), no gene assigned.
- 0.00010808 prot_O09158 + pmet_MA-R07019 → aflatoxin M1-8,9-epoxide + H2O + NADP+ in the cytosol. (No8), encoded by Cyp3a13.
- aflatoxin B1 + H+ + NADPH + O2 + 0.00010808 prot_P00186 → aflatoxin B1-endo-8,9-epoxide + H2O + NADP+ in the cytosol. (No1), encoded by Cyp1a2.
- aflatoxin B1 + H+ + NADPH + O2 → pmet_MA-R07021 in the cytosol. (arm), encoded by Cyp1a1 or Cyp1b1 or Cyp2c29 or Cyp2c38 or Cyp2c39 or Cyp2c55 or Cyp2c65 or Cyp2c66 or Cyp3a13 or Cyp3a25 or Cyp3a57 or Cyp3a59.
- 0.00010808 prot_P00184 + pmet_MA-R07021 → aflatoxin B1-exo-8,9-epoxide + H2O + NADP+ in the cytosol. (No1), encoded by Cyp1a1.
- aflatoxin B1-exo-8,9-epoxide + H2O + 5.2411e-06 prot_Q9D379 → aflatoxin B1 diol in the cytosol. (No1), encoded by Ephx1.
- aflatoxin B1 diol → aflatoxin B1 dialdehyde + H+ in the cytosol. MA-R07024, no gene assigned.
- aflatoxin B1 dialdehyde + 2 H+ + 1.292e-06 prot_Q8CG76 → 1,2,3,4-tetrahydro-alpha,7-dihydroxy-beta-(hydroxymethyl)-9-methoxy-3,4-dioxocyclopenta[c][1]benzopyran-6-propanal in the cytosol. (No1), encoded by Akr7a5.
- 1,2,3,4-tetrahydro-alpha,7-dihydroxy-beta-(hydroxymethyl)-9-methoxy-3,4-dioxocyclopenta[c][1]benzopyran-6-propanal + 3 H+ + 1.292e-06 prot_Q8CG76 → 6-[2,3-dihydroxy-1-(hydroxymethyl)propyl]-1,2-dihydro-7-hydroxy-9-methoxy-cyclopenta[c][1]benzopyran-3,4-dione in the cytosol. (No1), encoded by Akr7a5.
- aflatoxin B1 dialdehyde + 2 H+ + 1.292e-06 prot_Q8CG76 → alpha-(1,2-dihydroxyethyl)-1,2,3,4-tetrahydro-7-hydroxy-9-methoxy-3,4-dioxocyclopenta[c][1]benzopyran-6-acetaldehyde in the cytosol. (No1), encoded by Akr7a5.
- alpha-(1,2-dihydroxyethyl)-1,2,3,4-tetrahydro-7-hydroxy-9-methoxy-3,4-dioxocyclopenta[c][1]benzopyran-6-acetaldehyde + 3 H+ + 1.292e-06 prot_Q8CG76 → 6-[2,3-dihydroxy-1-(hydroxymethyl)propyl]-1,2-dihydro-7-hydroxy-9-methoxy-cyclopenta[c][1]benzopyran-3,4-dione in the cytosol. (No1), encoded by Akr7a5.
- 0.00010808 prot_Q64429 + pmet_MA-R07021 → aflatoxin B1-exo-8,9-epoxide + H2O + NADP+ in the cytosol. (No2), encoded by Cyp1b1.
- 0.00010808 prot_Q64458 + pmet_MA-R07021 → aflatoxin B1-exo-8,9-epoxide + H2O + NADP+ in the cytosol. (No3), encoded by Cyp2c29.
- 0.00010808 prot_P56655 + pmet_MA-R07021 → aflatoxin B1-exo-8,9-epoxide + H2O + NADP+ in the cytosol. (No4), encoded by Cyp2c38.
- 0.00010808 prot_P56656 + pmet_MA-R07021 → aflatoxin B1-exo-8,9-epoxide + H2O + NADP+ in the cytosol. (No5), encoded by Cyp2c39.
- 0.00010808 prot_Q9D816 + pmet_MA-R07021 → aflatoxin B1-exo-8,9-epoxide + H2O + NADP+ in the cytosol. (No6), encoded by Cyp2c55.
- 0.00010808 prot_Q64464 + pmet_MA-R07021 → aflatoxin B1-exo-8,9-epoxide + H2O + NADP+ in the cytosol. (No7), no gene assigned.
- 0.00010808 prot_O09158 + pmet_MA-R07021 → aflatoxin B1-exo-8,9-epoxide + H2O + NADP+ in the cytosol. (No8), encoded by Cyp3a13.
- H+ + NADPH + O2 + trichloroethene → pmet_MA-R07030 in the cytosol. (arm), encoded by Cyp1a1 or Cyp1b1 or Cyp2c29 or Cyp2c38 or Cyp2c39 or Cyp2c55 or Cyp2c65 or Cyp2c66 or Cyp3a13 or Cyp3a25 or Cyp3a57 or Cyp3a59.
- 0.00010808 prot_P00184 + pmet_MA-R07030 → H2O + NADP+ + TAG epoxide in the cytosol. (No1), encoded by Cyp1a1.
- TAG epoxide → dichloroacetyl chloride in the cytosol. MA-R07031, no gene assigned.
- dichloroacetyl chloride + 2 NADPH + O2 → chloride + dichloroacetate + H2O + 2 NADP+ in the cytosol. MA-R07032, no gene assigned.
- 0.00010808 prot_Q64429 + pmet_MA-R07030 → H2O + NADP+ + TAG epoxide in the cytosol. (No2), encoded by Cyp1b1.
- 0.00010808 prot_Q64458 + pmet_MA-R07030 → H2O + NADP+ + TAG epoxide in the cytosol. (No3), encoded by Cyp2c29.
- 0.00010808 prot_P56655 + pmet_MA-R07030 → H2O + NADP+ + TAG epoxide in the cytosol. (No4), encoded by Cyp2c38.
- 0.00010808 prot_P56656 + pmet_MA-R07030 → H2O + NADP+ + TAG epoxide in the cytosol. (No5), encoded by Cyp2c39.
- 0.00010808 prot_Q9D816 + pmet_MA-R07030 → H2O + NADP+ + TAG epoxide in the cytosol. (No6), encoded by Cyp2c55.
- 0.00010808 prot_Q64464 + pmet_MA-R07030 → H2O + NADP+ + TAG epoxide in the cytosol. (No7), no gene assigned.
- 0.00010808 prot_O09158 + pmet_MA-R07030 → H2O + NADP+ + TAG epoxide in the cytosol. (No8), encoded by Cyp3a13.
- H+ + NADPH + O2 + trichloroethene → pmet_MA-R07033 in the cytosol. (arm), encoded by Cyp1a1 or Cyp1b1 or Cyp2c29 or Cyp2c38 or Cyp2c39 or Cyp2c55 or Cyp2c65 or Cyp2c66 or Cyp3a13 or Cyp3a25 or Cyp3a57 or Cyp3a59.
- 0.00010808 prot_P00184 + pmet_MA-R07033 → chloral + H2O + NADP+ in the cytosol. (No1), encoded by Cyp1a1.
- chloral + H2O → chloral hydrate in the cytosol. MA-R07034, no gene assigned.
- chloral hydrate + NAD+ → pmet_MA-R07035 in the cytosol. (arm), encoded by Aldh1a3 or Aldh3a1 or Aldh3b1 or Aldh3b2.
- 8.4175e-05 prot_Q9JHW9 + pmet_MA-R07035 → 2 H+ + NADH + trichloroacetate in the cytosol. (No1), encoded by Aldh1a3.
- NADPH + trichloroacetate → chloride + dichloroacetate + NADP+ in the cytosol. MA-R07037, no gene assigned.
- 1.4775e-05 prot_P47739 + pmet_MA-R07035 → 2 H+ + NADH + trichloroacetate in the cytosol. (No2), encoded by Aldh3a1.
- 1.4775e-05 prot_Q80VQ0 + pmet_MA-R07035 → 2 H+ + NADH + trichloroacetate in the cytosol. (No3), encoded by Aldh3b1.
- 7.9365e-05 prot_E9Q3E1 + pmet_MA-R07035 → 2 H+ + NADH + trichloroacetate in the cytosol. (No4), encoded by Aldh3b2.
- chloral hydrate + H+ + NADH → pmet_MA-R07038 in the cytosol. (arm), encoded by Adh1 or Adh4 or Adh5 or Adh6b or Adh7 or Adhfe1.
- 1.292e-06 prot_P00329 + pmet_MA-R07038 → H2O + NAD+ + trichloroethanol in the cytosol. (No1), encoded by Adh1.
- H+ + 2 NADPH + 2 O2 + trichloroethanol → pmet_MA-R07036 in the cytosol. (arm), encoded by Cyp1a1 or Cyp1b1 or Cyp2c29 or Cyp2c38 or Cyp2c39 or Cyp2c55 or Cyp2c65 or Cyp2c66 or Cyp3a13 or Cyp3a25 or Cyp3a57 or Cyp3a59.
- 0.00021617 prot_P00184 + pmet_MA-R07036 → 3 H2O + 2 NADP+ + trichloroacetate in the cytosol. (No1), encoded by Cyp1a1.

Subsystem: Xenobiotics metabolism